Patatin-like phospholipase domain-containing protein 3 (gene PNPLA3, UniProt Q9NST1, HMDBP00232, locus 22q13.31); also called Acylglycerol O-acyltransferase, Adiponutrin, Calcium-independent phospholipase A2-epsilon, iPLA2-epsilon (part 23 of 28)

Organism: Homo sapiens

Associated metabolites:
TG(20:3n6/22:0/22:5(7Z,10Z,13Z,16Z,19Z)); TG(20:3n6/22:0/22:6(4Z,7Z,10Z,13Z,16Z,19Z)); TG(20:3n6/22:0/O-18:0); TG(20:3n6/24:0/20:3n6); TG(20:3n6/24:0/20:4(5Z,8Z,11Z,14Z)); TG(20:3n6/24:0/22:2(13Z,16Z)); TG(20:3n6/24:0/22:4(7Z,10Z,13Z,16Z)); TG(20:3n6/24:0/22:5(4Z,7Z,10Z,13Z,16Z)); TG(20:3n6/24:0/18:3(9Z,12Z,15Z)); TG(20:3n6/24:0/18:4(6Z,9Z,12Z,15Z)); TG(20:3n6/24:0/20:4(8Z,11Z,14Z,17Z)); TG(20:3n6/24:0/20:5(5Z,8Z,11Z,14Z,17Z)); TG(20:3n6/24:0/22:5(7Z,10Z,13Z,16Z,19Z)); TG(20:3n6/24:0/22:6(4Z,7Z,10Z,13Z,16Z,19Z)); TG(20:3n6/24:0/O-18:0); TG(20:3n6/14:1(9Z)/20:3n6); TG(20:3n6/14:1(9Z)/20:4(5Z,8Z,11Z,14Z)); TG(20:3n6/14:1(9Z)/22:2(13Z,16Z)); TG(20:3n6/14:1(9Z)/22:4(7Z,10Z,13Z,16Z)); TG(20:3n6/14:1(9Z)/22:5(4Z,7Z,10Z,13Z,16Z)); TG(20:3n6/14:1(9Z)/18:3(9Z,12Z,15Z)); TG(20:3n6/14:1(9Z)/18:4(6Z,9Z,12Z,15Z)); TG(20:3n6/14:1(9Z)/20:4(8Z,11Z,14Z,17Z)); TG(20:3n6/14:1(9Z)/20:5(5Z,8Z,11Z,14Z,17Z)); TG(20:3n6/14:1(9Z)/22:5(7Z,10Z,13Z,16Z,19Z)); TG(20:3n6/14:1(9Z)/22:6(4Z,7Z,10Z,13Z,16Z,19Z)); TG(20:3n6/14:1(9Z)/O-18:0); TG(20:3n6/16:1(9Z)/20:3n6); TG(20:3n6/16:1(9Z)/20:4(5Z,8Z,11Z,14Z)); TG(20:3n6/16:1(9Z)/22:2(13Z,16Z)); TG(20:3n6/16:1(9Z)/22:4(7Z,10Z,13Z,16Z)); TG(20:3n6/16:1(9Z)/22:5(4Z,7Z,10Z,13Z,16Z)); TG(20:3n6/16:1(9Z)/18:3(9Z,12Z,15Z)); TG(20:3n6/16:1(9Z)/18:4(6Z,9Z,12Z,15Z)); TG(20:3n6/16:1(9Z)/20:4(8Z,11Z,14Z,17Z)); TG(20:3n6/16:1(9Z)/20:5(5Z,8Z,11Z,14Z,17Z)); TG(20:3n6/16:1(9Z)/22:5(7Z,10Z,13Z,16Z,19Z)); TG(20:3n6/16:1(9Z)/22:6(4Z,7Z,10Z,13Z,16Z,19Z)); TG(20:3n6/16:1(9Z)/O-18:0); TG(20:3n6/18:1(11Z)/20:3n6); TG(20:3n6/18:1(11Z)/20:4(5Z,8Z,11Z,14Z)); TG(20:3n6/18:1(11Z)/22:2(13Z,16Z)); TG(20:3n6/18:1(11Z)/22:4(7Z,10Z,13Z,16Z)); TG(20:3n6/18:1(11Z)/22:5(4Z,7Z,10Z,13Z,16Z)); TG(20:3n6/18:1(11Z)/18:3(9Z,12Z,15Z)); TG(20:3n6/18:1(11Z)/18:4(6Z,9Z,12Z,15Z)); TG(20:3n6/18:1(11Z)/20:4(8Z,11Z,14Z,17Z)); TG(20:3n6/18:1(11Z)/20:5(5Z,8Z,11Z,14Z,17Z)); TG(20:3n6/18:1(11Z)/22:5(7Z,10Z,13Z,16Z,19Z)); TG(20:3n6/18:1(11Z)/22:6(4Z,7Z,10Z,13Z,16Z,19Z)); TG(20:3n6/18:1(11Z)/O-18:0); TG(20:3n6/18:1(9Z)/20:3n6); TG(20:3n6/18:1(9Z)/20:4(5Z,8Z,11Z,14Z)); TG(20:3n6/18:1(9Z)/22:2(13Z,16Z)); TG(20:3n6/18:1(9Z)/22:4(7Z,10Z,13Z,16Z)); TG(20:3n6/18:1(9Z)/22:5(4Z,7Z,10Z,13Z,16Z)); TG(20:3n6/18:1(9Z)/18:3(9Z,12Z,15Z)); TG(20:3n6/18:1(9Z)/18:4(6Z,9Z,12Z,15Z)); TG(20:3n6/18:1(9Z)/20:4(8Z,11Z,14Z,17Z)); TG(20:3n6/18:1(9Z)/20:5(5Z,8Z,11Z,14Z,17Z)); TG(20:3n6/18:1(9Z)/22:5(7Z,10Z,13Z,16Z,19Z)); TG(20:3n6/18:1(9Z)/22:6(4Z,7Z,10Z,13Z,16Z,19Z)); TG(20:3n6/18:1(9Z)/O-18:0); TG(20:3n6/20:1(11Z)/20:3n6); TG(20:3n6/20:1(11Z)/20:4(5Z,8Z,11Z,14Z)); TG(20:3n6/20:1(11Z)/22:2(13Z,16Z)); TG(20:3n6/20:1(11Z)/22:4(7Z,10Z,13Z,16Z)); TG(20:3n6/20:1(11Z)/22:5(4Z,7Z,10Z,13Z,16Z)); TG(20:3n6/20:1(11Z)/18:3(9Z,12Z,15Z)); TG(20:3n6/20:1(11Z)/18:4(6Z,9Z,12Z,15Z)); TG(20:3n6/20:1(11Z)/20:4(8Z,11Z,14Z,17Z)); TG(20:3n6/20:1(11Z)/20:5(5Z,8Z,11Z,14Z,17Z)); TG(20:3n6/20:1(11Z)/22:5(7Z,10Z,13Z,16Z,19Z)); TG(20:3n6/20:1(11Z)/22:6(4Z,7Z,10Z,13Z,16Z,19Z)); TG(20:3n6/20:1(11Z)/O-18:0); TG(20:3n6/20:3(5Z,8Z,11Z)/20:3n6); TG(20:3n6/20:3(5Z,8Z,11Z)/20:4(5Z,8Z,11Z,14Z)); TG(20:3n6/20:3(5Z,8Z,11Z)/22:2(13Z,16Z)); TG(20:3n6/20:3(5Z,8Z,11Z)/22:4(7Z,10Z,13Z,16Z)); TG(20:3n6/20:3(5Z,8Z,11Z)/22:5(4Z,7Z,10Z,13Z,16Z)); TG(20:3n6/20:3(5Z,8Z,11Z)/18:3(9Z,12Z,15Z)); TG(20:3n6/20:3(5Z,8Z,11Z)/18:4(6Z,9Z,12Z,15Z)); TG(20:3n6/20:3(5Z,8Z,11Z)/20:4(8Z,11Z,14Z,17Z)); TG(20:3n6/20:3(5Z,8Z,11Z)/20:5(5Z,8Z,11Z,14Z,17Z)); TG(20:3n6/20:3(5Z,8Z,11Z)/22:5(7Z,10Z,13Z,16Z,19Z)); TG(20:3n6/20:3(5Z,8Z,11Z)/22:6(4Z,7Z,10Z,13Z,16Z,19Z)); TG(20:3n6/20:3(5Z,8Z,11Z)/O-18:0); TG(20:3n6/22:1(13Z)/20:3n6); TG(20:3n6/22:1(13Z)/20:4(5Z,8Z,11Z,14Z)); TG(20:3n6/22:1(13Z)/22:2(13Z,16Z)); TG(20:3n6/22:1(13Z)/22:4(7Z,10Z,13Z,16Z)); TG(20:3n6/22:1(13Z)/22:5(4Z,7Z,10Z,13Z,16Z)); TG(20:3n6/22:1(13Z)/18:3(9Z,12Z,15Z)); TG(20:3n6/22:1(13Z)/18:4(6Z,9Z,12Z,15Z)); TG(20:3n6/22:1(13Z)/20:4(8Z,11Z,14Z,17Z)); TG(20:3n6/22:1(13Z)/20:5(5Z,8Z,11Z,14Z,17Z)); TG(20:3n6/22:1(13Z)/22:5(7Z,10Z,13Z,16Z,19Z)); TG(20:3n6/22:1(13Z)/22:6(4Z,7Z,10Z,13Z,16Z,19Z)); TG(20:3n6/22:1(13Z)/O-18:0); TG(20:3n6/24:1(15Z)/20:3n6); TG(20:3n6/24:1(15Z)/20:4(5Z,8Z,11Z,14Z)); TG(20:3n6/24:1(15Z)/22:2(13Z,16Z)); TG(20:3n6/24:1(15Z)/22:4(7Z,10Z,13Z,16Z)); TG(20:3n6/24:1(15Z)/22:5(4Z,7Z,10Z,13Z,16Z)); TG(20:3n6/24:1(15Z)/18:3(9Z,12Z,15Z)); TG(20:3n6/24:1(15Z)/18:4(6Z,9Z,12Z,15Z)); TG(20:3n6/24:1(15Z)/20:4(8Z,11Z,14Z,17Z)); TG(20:3n6/24:1(15Z)/20:5(5Z,8Z,11Z,14Z,17Z)); TG(20:3n6/24:1(15Z)/22:5(7Z,10Z,13Z,16Z,19Z)); TG(20:3n6/24:1(15Z)/22:6(4Z,7Z,10Z,13Z,16Z,19Z)); TG(20:3n6/24:1(15Z)/O-18:0); TG(20:3n6/18:2(9Z,12Z)/20:3n6); TG(20:3n6/18:2(9Z,12Z)/20:4(5Z,8Z,11Z,14Z)); TG(20:3n6/18:2(9Z,12Z)/22:2(13Z,16Z)); TG(20:3n6/18:2(9Z,12Z)/22:4(7Z,10Z,13Z,16Z)); TG(20:3n6/18:2(9Z,12Z)/22:5(4Z,7Z,10Z,13Z,16Z)); TG(20:3n6/18:2(9Z,12Z)/18:3(9Z,12Z,15Z)); TG(20:3n6/18:2(9Z,12Z)/18:4(6Z,9Z,12Z,15Z)); TG(20:3n6/18:2(9Z,12Z)/20:4(8Z,11Z,14Z,17Z)); TG(20:3n6/18:2(9Z,12Z)/20:5(5Z,8Z,11Z,14Z,17Z)); TG(20:3n6/18:2(9Z,12Z)/22:5(7Z,10Z,13Z,16Z,19Z)); TG(20:3n6/18:2(9Z,12Z)/22:6(4Z,7Z,10Z,13Z,16Z,19Z)); TG(20:3n6/18:2(9Z,12Z)/O-18:0); TG(20:3n6/18:3(6Z,9Z,12Z)/20:3n6); TG(20:3n6/18:3(6Z,9Z,12Z)/20:4(5Z,8Z,11Z,14Z)); TG(20:3n6/18:3(6Z,9Z,12Z)/22:2(13Z,16Z)); TG(20:3n6/18:3(6Z,9Z,12Z)/22:4(7Z,10Z,13Z,16Z)); TG(20:3n6/18:3(6Z,9Z,12Z)/22:5(4Z,7Z,10Z,13Z,16Z)); TG(20:3n6/18:3(6Z,9Z,12Z)/18:3(9Z,12Z,15Z)); TG(20:3n6/18:3(6Z,9Z,12Z)/18:4(6Z,9Z,12Z,15Z)); TG(20:3n6/18:3(6Z,9Z,12Z)/20:4(8Z,11Z,14Z,17Z)); TG(20:3n6/18:3(6Z,9Z,12Z)/20:5(5Z,8Z,11Z,14Z,17Z)); TG(20:3n6/18:3(6Z,9Z,12Z)/22:5(7Z,10Z,13Z,16Z,19Z)); TG(20:3n6/18:3(6Z,9Z,12Z)/22:6(4Z,7Z,10Z,13Z,16Z,19Z)); TG(20:3n6/18:3(6Z,9Z,12Z)/O-18:0); TG(20:3n6/20:2n6/20:3n6); TG(20:3n6/20:2n6/20:4(5Z,8Z,11Z,14Z)); TG(20:3n6/20:2n6/22:2(13Z,16Z)); TG(20:3n6/20:2n6/22:4(7Z,10Z,13Z,16Z)); TG(20:3n6/20:2n6/22:5(4Z,7Z,10Z,13Z,16Z)); TG(20:3n6/20:2n6/18:3(9Z,12Z,15Z)); TG(20:3n6/20:2n6/18:4(6Z,9Z,12Z,15Z)); TG(20:3n6/20:2n6/20:4(8Z,11Z,14Z,17Z)); TG(20:3n6/20:2n6/20:5(5Z,8Z,11Z,14Z,17Z)); TG(20:3n6/20:2n6/22:5(7Z,10Z,13Z,16Z,19Z)); TG(20:3n6/20:2n6/22:6(4Z,7Z,10Z,13Z,16Z,19Z)); TG(20:3n6/20:2n6/O-18:0); TG(20:3n6/20:3n6/20:3n6); TG(20:3n6/20:3n6/20:4(5Z,8Z,11Z,14Z)); TG(20:3n6/20:3n6/22:2(13Z,16Z)); TG(20:3n6/20:3n6/22:4(7Z,10Z,13Z,16Z)); TG(20:3n6/20:3n6/22:5(4Z,7Z,10Z,13Z,16Z)); TG(20:3n6/20:3n6/18:3(9Z,12Z,15Z)); TG(20:3n6/20:3n6/18:4(6Z,9Z,12Z,15Z)); TG(20:3n6/20:3n6/20:4(8Z,11Z,14Z,17Z)); TG(20:3n6/20:3n6/20:5(5Z,8Z,11Z,14Z,17Z)); TG(20:3n6/20:3n6/22:5(7Z,10Z,13Z,16Z,19Z)); TG(20:3n6/20:3n6/22:6(4Z,7Z,10Z,13Z,16Z,19Z)); TG(20:3n6/20:3n6/O-18:0); TG(20:3n6/20:4(5Z,8Z,11Z,14Z)/20:3n6); TG(20:3n6/20:4(5Z,8Z,11Z,14Z)/20:4(5Z,8Z,11Z,14Z)); TG(20:3n6/20:4(5Z,8Z,11Z,14Z)/22:2(13Z,16Z)); TG(20:3n6/20:4(5Z,8Z,11Z,14Z)/22:4(7Z,10Z,13Z,16Z)); TG(20:3n6/20:4(5Z,8Z,11Z,14Z)/22:5(4Z,7Z,10Z,13Z,16Z)); TG(20:3n6/20:4(5Z,8Z,11Z,14Z)/18:3(9Z,12Z,15Z)); TG(20:3n6/20:4(5Z,8Z,11Z,14Z)/18:4(6Z,9Z,12Z,15Z)); TG(20:3n6/20:4(5Z,8Z,11Z,14Z)/20:4(8Z,11Z,14Z,17Z)); TG(20:3n6/20:4(5Z,8Z,11Z,14Z)/20:5(5Z,8Z,11Z,14Z,17Z)); TG(20:3n6/20:4(5Z,8Z,11Z,14Z)/22:5(7Z,10Z,13Z,16Z,19Z)); TG(20:3n6/20:4(5Z,8Z,11Z,14Z)/22:6(4Z,7Z,10Z,13Z,16Z,19Z)); TG(20:3n6/20:4(5Z,8Z,11Z,14Z)/O-18:0); TG(20:3n6/22:2(13Z,16Z)/20:3n6); TG(20:3n6/22:2(13Z,16Z)/20:4(5Z,8Z,11Z,14Z)); TG(20:3n6/22:2(13Z,16Z)/22:2(13Z,16Z)); TG(20:3n6/22:2(13Z,16Z)/22:4(7Z,10Z,13Z,16Z)); TG(20:3n6/22:2(13Z,16Z)/22:5(4Z,7Z,10Z,13Z,16Z)); TG(20:3n6/22:2(13Z,16Z)/18:3(9Z,12Z,15Z)); TG(20:3n6/22:2(13Z,16Z)/18:4(6Z,9Z,12Z,15Z)); TG(20:3n6/22:2(13Z,16Z)/20:4(8Z,11Z,14Z,17Z)); TG(20:3n6/22:2(13Z,16Z)/20:5(5Z,8Z,11Z,14Z,17Z)); TG(20:3n6/22:2(13Z,16Z)/22:5(7Z,10Z,13Z,16Z,19Z)); TG(20:3n6/22:2(13Z,16Z)/22:6(4Z,7Z,10Z,13Z,16Z,19Z)); TG(20:3n6/22:2(13Z,16Z)/O-18:0); TG(20:3n6/22:4(7Z,10Z,13Z,16Z)/20:3n6); TG(20:3n6/22:4(7Z,10Z,13Z,16Z)/20:4(5Z,8Z,11Z,14Z)); TG(20:3n6/22:4(7Z,10Z,13Z,16Z)/22:2(13Z,16Z)); TG(20:3n6/22:4(7Z,10Z,13Z,16Z)/22:4(7Z,10Z,13Z,16Z)); TG(20:3n6/22:4(7Z,10Z,13Z,16Z)/22:5(4Z,7Z,10Z,13Z,16Z)); TG(20:3n6/22:4(7Z,10Z,13Z,16Z)/18:3(9Z,12Z,15Z)); TG(20:3n6/22:4(7Z,10Z,13Z,16Z)/18:4(6Z,9Z,12Z,15Z)); TG(20:3n6/22:4(7Z,10Z,13Z,16Z)/20:4(8Z,11Z,14Z,17Z)); TG(20:3n6/22:4(7Z,10Z,13Z,16Z)/20:5(5Z,8Z,11Z,14Z,17Z)); TG(20:3n6/22:4(7Z,10Z,13Z,16Z)/22:5(7Z,10Z,13Z,16Z,19Z)); TG(20:3n6/22:4(7Z,10Z,13Z,16Z)/22:6(4Z,7Z,10Z,13Z,16Z,19Z)); TG(20:3n6/22:4(7Z,10Z,13Z,16Z)/O-18:0); TG(20:3n6/22:5(4Z,7Z,10Z,13Z,16Z)/20:3n6); TG(20:3n6/22:5(4Z,7Z,10Z,13Z,16Z)/20:4(5Z,8Z,11Z,14Z)); TG(20:3n6/22:5(4Z,7Z,10Z,13Z,16Z)/22:2(13Z,16Z)); TG(20:3n6/22:5(4Z,7Z,10Z,13Z,16Z)/22:4(7Z,10Z,13Z,16Z)); TG(20:3n6/22:5(4Z,7Z,10Z,13Z,16Z)/22:5(4Z,7Z,10Z,13Z,16Z)); TG(20:3n6/22:5(4Z,7Z,10Z,13Z,16Z)/18:3(9Z,12Z,15Z)); TG(20:3n6/22:5(4Z,7Z,10Z,13Z,16Z)/18:4(6Z,9Z,12Z,15Z)); TG(20:3n6/22:5(4Z,7Z,10Z,13Z,16Z)/20:4(8Z,11Z,14Z,17Z)); TG(20:3n6/22:5(4Z,7Z,10Z,13Z,16Z)/20:5(5Z,8Z,11Z,14Z,17Z)); TG(20:3n6/22:5(4Z,7Z,10Z,13Z,16Z)/22:5(7Z,10Z,13Z,16Z,19Z)); TG(20:3n6/22:5(4Z,7Z,10Z,13Z,16Z)/22:6(4Z,7Z,10Z,13Z,16Z,19Z)); TG(20:3n6/22:5(4Z,7Z,10Z,13Z,16Z)/O-18:0); TG(20:3n6/18:3(9Z,12Z,15Z)/20:3n6); TG(20:3n6/18:3(9Z,12Z,15Z)/20:4(5Z,8Z,11Z,14Z)); TG(20:3n6/18:3(9Z,12Z,15Z)/22:2(13Z,16Z)); TG(20:3n6/18:3(9Z,12Z,15Z)/22:4(7Z,10Z,13Z,16Z)); TG(20:3n6/18:3(9Z,12Z,15Z)/22:5(4Z,7Z,10Z,13Z,16Z)); TG(20:3n6/18:3(9Z,12Z,15Z)/18:3(9Z,12Z,15Z)); TG(20:3n6/18:3(9Z,12Z,15Z)/18:4(6Z,9Z,12Z,15Z)); TG(20:3n6/18:3(9Z,12Z,15Z)/20:4(8Z,11Z,14Z,17Z)); TG(20:3n6/18:3(9Z,12Z,15Z)/20:5(5Z,8Z,11Z,14Z,17Z)); TG(20:3n6/18:3(9Z,12Z,15Z)/22:5(7Z,10Z,13Z,16Z,19Z)); TG(20:3n6/18:3(9Z,12Z,15Z)/22:6(4Z,7Z,10Z,13Z,16Z,19Z)); TG(20:3n6/18:3(9Z,12Z,15Z)/O-18:0); TG(20:3n6/18:4(6Z,9Z,12Z,15Z)/20:3n6); TG(20:3n6/18:4(6Z,9Z,12Z,15Z)/20:4(5Z,8Z,11Z,14Z)); TG(20:3n6/18:4(6Z,9Z,12Z,15Z)/22:2(13Z,16Z)); TG(20:3n6/18:4(6Z,9Z,12Z,15Z)/22:4(7Z,10Z,13Z,16Z)); TG(20:3n6/18:4(6Z,9Z,12Z,15Z)/22:5(4Z,7Z,10Z,13Z,16Z)); TG(20:3n6/18:4(6Z,9Z,12Z,15Z)/18:3(9Z,12Z,15Z)); TG(20:3n6/18:4(6Z,9Z,12Z,15Z)/18:4(6Z,9Z,12Z,15Z)); TG(20:3n6/18:4(6Z,9Z,12Z,15Z)/20:4(8Z,11Z,14Z,17Z)); TG(20:3n6/18:4(6Z,9Z,12Z,15Z)/20:5(5Z,8Z,11Z,14Z,17Z)); TG(20:3n6/18:4(6Z,9Z,12Z,15Z)/22:5(7Z,10Z,13Z,16Z,19Z)); TG(20:3n6/18:4(6Z,9Z,12Z,15Z)/22:6(4Z,7Z,10Z,13Z,16Z,19Z)); TG(20:3n6/18:4(6Z,9Z,12Z,15Z)/O-18:0); TG(20:3n6/20:4(8Z,11Z,14Z,17Z)/20:3n6); TG(20:3n6/20:4(8Z,11Z,14Z,17Z)/20:4(5Z,8Z,11Z,14Z)); TG(20:3n6/20:4(8Z,11Z,14Z,17Z)/22:2(13Z,16Z)); TG(20:3n6/20:4(8Z,11Z,14Z,17Z)/22:4(7Z,10Z,13Z,16Z)); TG(20:3n6/20:4(8Z,11Z,14Z,17Z)/22:5(4Z,7Z,10Z,13Z,16Z)); TG(20:3n6/20:4(8Z,11Z,14Z,17Z)/18:3(9Z,12Z,15Z)); TG(20:3n6/20:4(8Z,11Z,14Z,17Z)/18:4(6Z,9Z,12Z,15Z)); TG(20:3n6/20:4(8Z,11Z,14Z,17Z)/20:4(8Z,11Z,14Z,17Z)); TG(20:3n6/20:4(8Z,11Z,14Z,17Z)/20:5(5Z,8Z,11Z,14Z,17Z)); TG(20:3n6/20:4(8Z,11Z,14Z,17Z)/22:5(7Z,10Z,13Z,16Z,19Z)); TG(20:3n6/20:4(8Z,11Z,14Z,17Z)/22:6(4Z,7Z,10Z,13Z,16Z,19Z)); TG(20:3n6/20:4(8Z,11Z,14Z,17Z)/O-18:0); TG(20:3n6/20:5(5Z,8Z,11Z,14Z,17Z)/20:3n6); TG(20:3n6/20:5(5Z,8Z,11Z,14Z,17Z)/20:4(5Z,8Z,11Z,14Z)); TG(20:3n6/20:5(5Z,8Z,11Z,14Z,17Z)/22:2(13Z,16Z)); TG(20:3n6/20:5(5Z,8Z,11Z,14Z,17Z)/22:4(7Z,10Z,13Z,16Z)); TG(20:3n6/20:5(5Z,8Z,11Z,14Z,17Z)/22:5(4Z,7Z,10Z,13Z,16Z)); TG(20:3n6/20:5(5Z,8Z,11Z,14Z,17Z)/18:3(9Z,12Z,15Z)); TG(20:3n6/20:5(5Z,8Z,11Z,14Z,17Z)/18:4(6Z,9Z,12Z,15Z)); TG(20:3n6/20:5(5Z,8Z,11Z,14Z,17Z)/20:4(8Z,11Z,14Z,17Z)); TG(20:3n6/20:5(5Z,8Z,11Z,14Z,17Z)/20:5(5Z,8Z,11Z,14Z,17Z)); TG(20:3n6/20:5(5Z,8Z,11Z,14Z,17Z)/22:5(7Z,10Z,13Z,16Z,19Z)); TG(20:3n6/20:5(5Z,8Z,11Z,14Z,17Z)/22:6(4Z,7Z,10Z,13Z,16Z,19Z)); TG(20:3n6/20:5(5Z,8Z,11Z,14Z,17Z)/O-18:0); TG(20:3n6/22:5(7Z,10Z,13Z,16Z,19Z)/20:3n6); TG(20:3n6/22:5(7Z,10Z,13Z,16Z,19Z)/20:4(5Z,8Z,11Z,14Z)); TG(20:3n6/22:5(7Z,10Z,13Z,16Z,19Z)/22:2(13Z,16Z)); TG(20:3n6/22:5(7Z,10Z,13Z,16Z,19Z)/22:4(7Z,10Z,13Z,16Z)); TG(20:3n6/22:5(7Z,10Z,13Z,16Z,19Z)/22:5(4Z,7Z,10Z,13Z,16Z)); TG(20:3n6/22:5(7Z,10Z,13Z,16Z,19Z)/18:3(9Z,12Z,15Z)); TG(20:3n6/22:5(7Z,10Z,13Z,16Z,19Z)/18:4(6Z,9Z,12Z,15Z)); TG(20:3n6/22:5(7Z,10Z,13Z,16Z,19Z)/20:4(8Z,11Z,14Z,17Z)); TG(20:3n6/22:5(7Z,10Z,13Z,16Z,19Z)/20:5(5Z,8Z,11Z,14Z,17Z)); TG(20:3n6/22:5(7Z,10Z,13Z,16Z,19Z)/22:5(7Z,10Z,13Z,16Z,19Z)); TG(20:3n6/22:5(7Z,10Z,13Z,16Z,19Z)/22:6(4Z,7Z,10Z,13Z,16Z,19Z)); TG(20:3n6/22:5(7Z,10Z,13Z,16Z,19Z)/O-18:0); TG(20:3n6/22:6(4Z,7Z,10Z,13Z,16Z,19Z)/20:3n6); TG(20:3n6/22:6(4Z,7Z,10Z,13Z,16Z,19Z)/20:4(5Z,8Z,11Z,14Z)); TG(20:3n6/22:6(4Z,7Z,10Z,13Z,16Z,19Z)/22:2(13Z,16Z)); TG(20:3n6/22:6(4Z,7Z,10Z,13Z,16Z,19Z)/22:4(7Z,10Z,13Z,16Z)); TG(20:3n6/22:6(4Z,7Z,10Z,13Z,16Z,19Z)/22:5(4Z,7Z,10Z,13Z,16Z)); TG(20:3n6/22:6(4Z,7Z,10Z,13Z,16Z,19Z)/18:3(9Z,12Z,15Z)); TG(20:3n6/22:6(4Z,7Z,10Z,13Z,16Z,19Z)/18:4(6Z,9Z,12Z,15Z)); TG(20:3n6/22:6(4Z,7Z,10Z,13Z,16Z,19Z)/20:4(8Z,11Z,14Z,17Z)); TG(20:3n6/22:6(4Z,7Z,10Z,13Z,16Z,19Z)/20:5(5Z,8Z,11Z,14Z,17Z)); TG(20:3n6/22:6(4Z,7Z,10Z,13Z,16Z,19Z)/22:5(7Z,10Z,13Z,16Z,19Z)); TG(20:3n6/22:6(4Z,7Z,10Z,13Z,16Z,19Z)/22:6(4Z,7Z,10Z,13Z,16Z,19Z)); TG(20:3n6/22:6(4Z,7Z,10Z,13Z,16Z,19Z)/O-18:0); TG(20:3n6/O-18:0/20:3n6); TG(20:3n6/O-18:0/20:4(5Z,8Z,11Z,14Z)); TG(20:3n6/O-18:0/22:2(13Z,16Z)); TG(20:3n6/O-18:0/22:4(7Z,10Z,13Z,16Z)); TG(20:3n6/O-18:0/22:5(4Z,7Z,10Z,13Z,16Z)); TG(20:3n6/O-18:0/18:3(9Z,12Z,15Z)); TG(20:3n6/O-18:0/18:4(6Z,9Z,12Z,15Z)); TG(20:3n6/O-18:0/20:4(8Z,11Z,14Z,17Z)); TG(20:3n6/O-18:0/20:5(5Z,8Z,11Z,14Z,17Z)); TG(20:3n6/O-18:0/22:5(7Z,10Z,13Z,16Z,19Z)); TG(20:3n6/O-18:0/22:6(4Z,7Z,10Z,13Z,16Z,19Z)); TG(20:4(5Z,8Z,11Z,14Z)/14:0/22:2(13Z,16Z)); TG(20:4(5Z,8Z,11Z,14Z)/14:0/22:4(7Z,10Z,13Z,16Z)); TG(20:4(5Z,8Z,11Z,14Z)/14:0/22:5(4Z,7Z,10Z,13Z,16Z)); TG(20:4(5Z,8Z,11Z,14Z)/14:0/18:4(6Z,9Z,12Z,15Z)); TG(20:4(5Z,8Z,11Z,14Z)/14:0/20:4(8Z,11Z,14Z,17Z)); TG(20:4(5Z,8Z,11Z,14Z)/14:0/20:5(5Z,8Z,11Z,14Z,17Z)); TG(20:4(5Z,8Z,11Z,14Z)/14:0/22:5(7Z,10Z,13Z,16Z,19Z)); TG(20:4(5Z,8Z,11Z,14Z)/14:0/22:6(4Z,7Z,10Z,13Z,16Z,19Z)); TG(20:4(5Z,8Z,11Z,14Z)/14:0/O-18:0); TG(20:4(5Z,8Z,11Z,14Z)/15:0/20:4(5Z,8Z,11Z,14Z)); TG(20:4(5Z,8Z,11Z,14Z)/15:0/22:2(13Z,16Z)); TG(20:4(5Z,8Z,11Z,14Z)/15:0/22:4(7Z,10Z,13Z,16Z)); TG(20:4(5Z,8Z,11Z,14Z)/15:0/22:5(4Z,7Z,10Z,13Z,16Z)); TG(20:4(5Z,8Z,11Z,14Z)/15:0/18:3(9Z,12Z,15Z)); TG(20:4(5Z,8Z,11Z,14Z)/15:0/18:4(6Z,9Z,12Z,15Z)); TG(20:4(5Z,8Z,11Z,14Z)/15:0/20:4(8Z,11Z,14Z,17Z)); TG(20:4(5Z,8Z,11Z,14Z)/15:0/20:5(5Z,8Z,11Z,14Z,17Z)); TG(20:4(5Z,8Z,11Z,14Z)/15:0/22:5(7Z,10Z,13Z,16Z,19Z)); TG(20:4(5Z,8Z,11Z,14Z)/15:0/22:6(4Z,7Z,10Z,13Z,16Z,19Z)); TG(20:4(5Z,8Z,11Z,14Z)/15:0/O-18:0); TG(20:4(5Z,8Z,11Z,14Z)/16:0/20:4(5Z,8Z,11Z,14Z)); TG(20:4(5Z,8Z,11Z,14Z)/16:0/22:2(13Z,16Z)); TG(20:4(5Z,8Z,11Z,14Z)/16:0/22:4(7Z,10Z,13Z,16Z)); TG(20:4(5Z,8Z,11Z,14Z)/16:0/22:5(4Z,7Z,10Z,13Z,16Z)); TG(20:4(5Z,8Z,11Z,14Z)/16:0/18:4(6Z,9Z,12Z,15Z)); TG(20:4(5Z,8Z,11Z,14Z)/16:0/20:4(8Z,11Z,14Z,17Z)); TG(20:4(5Z,8Z,11Z,14Z)/16:0/20:5(5Z,8Z,11Z,14Z,17Z)); TG(20:4(5Z,8Z,11Z,14Z)/16:0/22:5(7Z,10Z,13Z,16Z,19Z)); TG(20:4(5Z,8Z,11Z,14Z)/16:0/O-18:0); TG(20:4(5Z,8Z,11Z,14Z)/18:0/20:4(5Z,8Z,11Z,14Z)); TG(20:4(5Z,8Z,11Z,14Z)/18:0/22:2(13Z,16Z)); TG(20:4(5Z,8Z,11Z,14Z)/18:0/22:4(7Z,10Z,13Z,16Z)); TG(20:4(5Z,8Z,11Z,14Z)/18:0/22:5(4Z,7Z,10Z,13Z,16Z)); TG(20:4(5Z,8Z,11Z,14Z)/18:0/18:4(6Z,9Z,12Z,15Z)); TG(20:4(5Z,8Z,11Z,14Z)/18:0/20:4(8Z,11Z,14Z,17Z)); TG(20:4(5Z,8Z,11Z,14Z)/18:0/20:5(5Z,8Z,11Z,14Z,17Z)); TG(20:4(5Z,8Z,11Z,14Z)/18:0/22:5(7Z,10Z,13Z,16Z,19Z)); TG(20:4(5Z,8Z,11Z,14Z)/18:0/22:6(4Z,7Z,10Z,13Z,16Z,19Z)); TG(20:4(5Z,8Z,11Z,14Z)/18:0/O-18:0); TG(20:4(5Z,8Z,11Z,14Z)/20:0/20:4(5Z,8Z,11Z,14Z)); TG(20:4(5Z,8Z,11Z,14Z)/20:0/22:2(13Z,16Z)); TG(20:4(5Z,8Z,11Z,14Z)/20:0/22:4(7Z,10Z,13Z,16Z)); TG(20:4(5Z,8Z,11Z,14Z)/20:0/22:5(4Z,7Z,10Z,13Z,16Z)); TG(20:4(5Z,8Z,11Z,14Z)/20:0/18:3(9Z,12Z,15Z)); TG(20:4(5Z,8Z,11Z,14Z)/20:0/18:4(6Z,9Z,12Z,15Z)); TG(20:4(5Z,8Z,11Z,14Z)/20:0/20:4(8Z,11Z,14Z,17Z)); TG(20:4(5Z,8Z,11Z,14Z)/20:0/20:5(5Z,8Z,11Z,14Z,17Z)); TG(20:4(5Z,8Z,11Z,14Z)/20:0/22:5(7Z,10Z,13Z,16Z,19Z)); TG(20:4(5Z,8Z,11Z,14Z)/20:0/22:6(4Z,7Z,10Z,13Z,16Z,19Z)); TG(20:4(5Z,8Z,11Z,14Z)/20:0/O-18:0); TG(20:4(5Z,8Z,11Z,14Z)/22:0/20:4(5Z,8Z,11Z,14Z)); TG(20:4(5Z,8Z,11Z,14Z)/22:0/22:2(13Z,16Z)); TG(20:4(5Z,8Z,11Z,14Z)/22:0/22:4(7Z,10Z,13Z,16Z)); TG(20:4(5Z,8Z,11Z,14Z)/22:0/22:5(4Z,7Z,10Z,13Z,16Z)); TG(20:4(5Z,8Z,11Z,14Z)/22:0/18:3(9Z,12Z,15Z)); TG(20:4(5Z,8Z,11Z,14Z)/22:0/18:4(6Z,9Z,12Z,15Z)); TG(20:4(5Z,8Z,11Z,14Z)/22:0/20:4(8Z,11Z,14Z,17Z)); TG(20:4(5Z,8Z,11Z,14Z)/22:0/20:5(5Z,8Z,11Z,14Z,17Z)); TG(20:4(5Z,8Z,11Z,14Z)/22:0/22:5(7Z,10Z,13Z,16Z,19Z)); TG(20:4(5Z,8Z,11Z,14Z)/22:0/22:6(4Z,7Z,10Z,13Z,16Z,19Z)); TG(20:4(5Z,8Z,11Z,14Z)/22:0/O-18:0); TG(20:4(5Z,8Z,11Z,14Z)/24:0/20:4(5Z,8Z,11Z,14Z)); TG(20:4(5Z,8Z,11Z,14Z)/24:0/22:2(13Z,16Z)); TG(20:4(5Z,8Z,11Z,14Z)/24:0/22:4(7Z,10Z,13Z,16Z)); TG(20:4(5Z,8Z,11Z,14Z)/24:0/22:5(4Z,7Z,10Z,13Z,16Z)); TG(20:4(5Z,8Z,11Z,14Z)/24:0/18:3(9Z,12Z,15Z)); TG(20:4(5Z,8Z,11Z,14Z)/24:0/18:4(6Z,9Z,12Z,15Z)); TG(20:4(5Z,8Z,11Z,14Z)/24:0/20:4(8Z,11Z,14Z,17Z)); TG(20:4(5Z,8Z,11Z,14Z)/24:0/20:5(5Z,8Z,11Z,14Z,17Z)); TG(20:4(5Z,8Z,11Z,14Z)/24:0/22:5(7Z,10Z,13Z,16Z,19Z)); TG(20:4(5Z,8Z,11Z,14Z)/24:0/22:6(4Z,7Z,10Z,13Z,16Z,19Z)); TG(20:4(5Z,8Z,11Z,14Z)/24:0/O-18:0); TG(20:4(5Z,8Z,11Z,14Z)/14:1(9Z)/20:4(5Z,8Z,11Z,14Z)); TG(20:4(5Z,8Z,11Z,14Z)/14:1(9Z)/22:2(13Z,16Z)); TG(20:4(5Z,8Z,11Z,14Z)/14:1(9Z)/22:4(7Z,10Z,13Z,16Z)); TG(20:4(5Z,8Z,11Z,14Z)/14:1(9Z)/22:5(4Z,7Z,10Z,13Z,16Z)); TG(20:4(5Z,8Z,11Z,14Z)/14:1(9Z)/18:3(9Z,12Z,15Z)); TG(20:4(5Z,8Z,11Z,14Z)/14:1(9Z)/18:4(6Z,9Z,12Z,15Z)); TG(20:4(5Z,8Z,11Z,14Z)/14:1(9Z)/20:4(8Z,11Z,14Z,17Z)); TG(20:4(5Z,8Z,11Z,14Z)/14:1(9Z)/20:5(5Z,8Z,11Z,14Z,17Z)); TG(20:4(5Z,8Z,11Z,14Z)/14:1(9Z)/22:5(7Z,10Z,13Z,16Z,19Z)); TG(20:4(5Z,8Z,11Z,14Z)/14:1(9Z)/22:6(4Z,7Z,10Z,13Z,16Z,19Z)); TG(20:4(5Z,8Z,11Z,14Z)/14:1(9Z)/O-18:0); TG(20:4(5Z,8Z,11Z,14Z)/16:1(9Z)/20:4(5Z,8Z,11Z,14Z)); TG(20:4(5Z,8Z,11Z,14Z)/16:1(9Z)/22:2(13Z,16Z)); TG(20:4(5Z,8Z,11Z,14Z)/16:1(9Z)/22:4(7Z,10Z,13Z,16Z)); TG(20:4(5Z,8Z,11Z,14Z)/16:1(9Z)/22:5(4Z,7Z,10Z,13Z,16Z)); TG(20:4(5Z,8Z,11Z,14Z)/16:1(9Z)/18:3(9Z,12Z,15Z)); TG(20:4(5Z,8Z,11Z,14Z)/16:1(9Z)/18:4(6Z,9Z,12Z,15Z)); TG(20:4(5Z,8Z,11Z,14Z)/16:1(9Z)/20:4(8Z,11Z,14Z,17Z)); TG(20:4(5Z,8Z,11Z,14Z)/16:1(9Z)/20:5(5Z,8Z,11Z,14Z,17Z)); TG(20:4(5Z,8Z,11Z,14Z)/16:1(9Z)/22:5(7Z,10Z,13Z,16Z,19Z)); TG(20:4(5Z,8Z,11Z,14Z)/16:1(9Z)/22:6(4Z,7Z,10Z,13Z,16Z,19Z)); TG(20:4(5Z,8Z,11Z,14Z)/16:1(9Z)/O-18:0); TG(20:4(5Z,8Z,11Z,14Z)/18:1(11Z)/22:2(13Z,16Z)); TG(20:4(5Z,8Z,11Z,14Z)/18:1(11Z)/22:4(7Z,10Z,13Z,16Z)); TG(20:4(5Z,8Z,11Z,14Z)/18:1(11Z)/22:5(4Z,7Z,10Z,13Z,16Z)); TG(20:4(5Z,8Z,11Z,14Z)/18:1(11Z)/18:3(9Z,12Z,15Z)); TG(20:4(5Z,8Z,11Z,14Z)/18:1(11Z)/18:4(6Z,9Z,12Z,15Z)); TG(20:4(5Z,8Z,11Z,14Z)/18:1(11Z)/20:4(8Z,11Z,14Z,17Z)); TG(20:4(5Z,8Z,11Z,14Z)/18:1(11Z)/20:5(5Z,8Z,11Z,14Z,17Z)); TG(20:4(5Z,8Z,11Z,14Z)/18:1(11Z)/22:5(7Z,10Z,13Z,16Z,19Z)); TG(20:4(5Z,8Z,11Z,14Z)/18:1(11Z)/22:6(4Z,7Z,10Z,13Z,16Z,19Z)); TG(20:4(5Z,8Z,11Z,14Z)/18:1(11Z)/O-18:0); TG(20:4(5Z,8Z,11Z,14Z)/18:1(9Z)/20:4(5Z,8Z,11Z,14Z)); TG(20:4(5Z,8Z,11Z,14Z)/18:1(9Z)/22:2(13Z,16Z)); TG(20:4(5Z,8Z,11Z,14Z)/18:1(9Z)/22:4(7Z,10Z,13Z,16Z)); TG(20:4(5Z,8Z,11Z,14Z)/18:1(9Z)/22:5(4Z,7Z,10Z,13Z,16Z)); TG(20:4(5Z,8Z,11Z,14Z)/18:1(9Z)/18:4(6Z,9Z,12Z,15Z)); TG(20:4(5Z,8Z,11Z,14Z)/18:1(9Z)/20:4(8Z,11Z,14Z,17Z)); TG(20:4(5Z,8Z,11Z,14Z)/18:1(9Z)/O-18:0); TG(20:4(5Z,8Z,11Z,14Z)/20:1(11Z)/20:4(5Z,8Z,11Z,14Z)); TG(20:4(5Z,8Z,11Z,14Z)/20:1(11Z)/22:2(13Z,16Z)); TG(20:4(5Z,8Z,11Z,14Z)/20:1(11Z)/22:4(7Z,10Z,13Z,16Z)); TG(20:4(5Z,8Z,11Z,14Z)/20:1(11Z)/22:5(4Z,7Z,10Z,13Z,16Z)); TG(20:4(5Z,8Z,11Z,14Z)/20:1(11Z)/18:3(9Z,12Z,15Z)); TG(20:4(5Z,8Z,11Z,14Z)/20:1(11Z)/18:4(6Z,9Z,12Z,15Z)); TG(20:4(5Z,8Z,11Z,14Z)/20:1(11Z)/20:4(8Z,11Z,14Z,17Z)); TG(20:4(5Z,8Z,11Z,14Z)/20:1(11Z)/20:5(5Z,8Z,11Z,14Z,17Z)); TG(20:4(5Z,8Z,11Z,14Z)/20:1(11Z)/22:5(7Z,10Z,13Z,16Z,19Z)); TG(20:4(5Z,8Z,11Z,14Z)/20:1(11Z)/22:6(4Z,7Z,10Z,13Z,16Z,19Z)); TG(20:4(5Z,8Z,11Z,14Z)/20:1(11Z)/O-18:0); TG(20:4(5Z,8Z,11Z,14Z)/20:3(5Z,8Z,11Z)/20:4(5Z,8Z,11Z,14Z)); TG(20:4(5Z,8Z,11Z,14Z)/20:3(5Z,8Z,11Z)/22:2(13Z,16Z)); TG(20:4(5Z,8Z,11Z,14Z)/20:3(5Z,8Z,11Z)/22:4(7Z,10Z,13Z,16Z)); TG(20:4(5Z,8Z,11Z,14Z)/20:3(5Z,8Z,11Z)/22:5(4Z,7Z,10Z,13Z,16Z)); TG(20:4(5Z,8Z,11Z,14Z)/20:3(5Z,8Z,11Z)/18:3(9Z,12Z,15Z)); TG(20:4(5Z,8Z,11Z,14Z)/20:3(5Z,8Z,11Z)/18:4(6Z,9Z,12Z,15Z)); TG(20:4(5Z,8Z,11Z,14Z)/20:3(5Z,8Z,11Z)/20:4(8Z,11Z,14Z,17Z)); TG(20:4(5Z,8Z,11Z,14Z)/20:3(5Z,8Z,11Z)/20:5(5Z,8Z,11Z,14Z,17Z)); TG(20:4(5Z,8Z,11Z,14Z)/20:3(5Z,8Z,11Z)/22:5(7Z,10Z,13Z,16Z,19Z)); TG(20:4(5Z,8Z,11Z,14Z)/20:3(5Z,8Z,11Z)/22:6(4Z,7Z,10Z,13Z,16Z,19Z)); TG(20:4(5Z,8Z,11Z,14Z)/20:3(5Z,8Z,11Z)/O-18:0); TG(20:4(5Z,8Z,11Z,14Z)/22:1(13Z)/20:4(5Z,8Z,11Z,14Z)); TG(20:4(5Z,8Z,11Z,14Z)/22:1(13Z)/22:2(13Z,16Z)); TG(20:4(5Z,8Z,11Z,14Z)/22:1(13Z)/22:4(7Z,10Z,13Z,16Z)); TG(20:4(5Z,8Z,11Z,14Z)/22:1(13Z)/22:5(4Z,7Z,10Z,13Z,16Z)); TG(20:4(5Z,8Z,11Z,14Z)/22:1(13Z)/18:3(9Z,12Z,15Z)); TG(20:4(5Z,8Z,11Z,14Z)/22:1(13Z)/18:4(6Z,9Z,12Z,15Z)); TG(20:4(5Z,8Z,11Z,14Z)/22:1(13Z)/20:4(8Z,11Z,14Z,17Z)); TG(20:4(5Z,8Z,11Z,14Z)/22:1(13Z)/20:5(5Z,8Z,11Z,14Z,17Z)); TG(20:4(5Z,8Z,11Z,14Z)/22:1(13Z)/22:5(7Z,10Z,13Z,16Z,19Z)); TG(20:4(5Z,8Z,11Z,14Z)/22:1(13Z)/22:6(4Z,7Z,10Z,13Z,16Z,19Z)); TG(20:4(5Z,8Z,11Z,14Z)/22:1(13Z)/O-18:0); TG(20:4(5Z,8Z,11Z,14Z)/24:1(15Z)/20:4(5Z,8Z,11Z,14Z)); TG(20:4(5Z,8Z,11Z,14Z)/24:1(15Z)/22:2(13Z,16Z)); TG(20:4(5Z,8Z,11Z,14Z)/24:1(15Z)/22:4(7Z,10Z,13Z,16Z)); TG(20:4(5Z,8Z,11Z,14Z)/24:1(15Z)/22:5(4Z,7Z,10Z,13Z,16Z)); TG(20:4(5Z,8Z,11Z,14Z)/24:1(15Z)/18:3(9Z,12Z,15Z)); TG(20:4(5Z,8Z,11Z,14Z)/24:1(15Z)/18:4(6Z,9Z,12Z,15Z)); TG(20:4(5Z,8Z,11Z,14Z)/24:1(15Z)/20:4(8Z,11Z,14Z,17Z)); TG(20:4(5Z,8Z,11Z,14Z)/24:1(15Z)/20:5(5Z,8Z,11Z,14Z,17Z)); TG(20:4(5Z,8Z,11Z,14Z)/24:1(15Z)/22:5(7Z,10Z,13Z,16Z,19Z)); TG(20:4(5Z,8Z,11Z,14Z)/24:1(15Z)/22:6(4Z,7Z,10Z,13Z,16Z,19Z)); TG(20:4(5Z,8Z,11Z,14Z)/24:1(15Z)/O-18:0); TG(20:4(5Z,8Z,11Z,14Z)/18:2(9Z,12Z)/20:4(5Z,8Z,11Z,14Z)); TG(20:4(5Z,8Z,11Z,14Z)/18:2(9Z,12Z)/22:2(13Z,16Z)); TG(20:4(5Z,8Z,11Z,14Z)/18:2(9Z,12Z)/22:4(7Z,10Z,13Z,16Z)); TG(20:4(5Z,8Z,11Z,14Z)/18:2(9Z,12Z)/22:5(4Z,7Z,10Z,13Z,16Z)); TG(20:4(5Z,8Z,11Z,14Z)/18:2(9Z,12Z)/18:4(6Z,9Z,12Z,15Z)); TG(20:4(5Z,8Z,11Z,14Z)/18:2(9Z,12Z)/20:4(8Z,11Z,14Z,17Z)); TG(20:4(5Z,8Z,11Z,14Z)/18:2(9Z,12Z)/O-18:0); TG(20:4(5Z,8Z,11Z,14Z)/18:3(6Z,9Z,12Z)/20:4(5Z,8Z,11Z,14Z)); TG(20:4(5Z,8Z,11Z,14Z)/18:3(6Z,9Z,12Z)/22:2(13Z,16Z)); TG(20:4(5Z,8Z,11Z,14Z)/18:3(6Z,9Z,12Z)/22:4(7Z,10Z,13Z,16Z)); TG(20:4(5Z,8Z,11Z,14Z)/18:3(6Z,9Z,12Z)/22:5(4Z,7Z,10Z,13Z,16Z)); TG(20:4(5Z,8Z,11Z,14Z)/18:3(6Z,9Z,12Z)/18:3(9Z,12Z,15Z)); TG(20:4(5Z,8Z,11Z,14Z)/18:3(6Z,9Z,12Z)/18:4(6Z,9Z,12Z,15Z)); TG(20:4(5Z,8Z,11Z,14Z)/18:3(6Z,9Z,12Z)/20:4(8Z,11Z,14Z,17Z)); TG(20:4(5Z,8Z,11Z,14Z)/18:3(6Z,9Z,12Z)/20:5(5Z,8Z,11Z,14Z,17Z)); TG(20:4(5Z,8Z,11Z,14Z)/18:3(6Z,9Z,12Z)/22:5(7Z,10Z,13Z,16Z,19Z)); TG(20:4(5Z,8Z,11Z,14Z)/18:3(6Z,9Z,12Z)/22:6(4Z,7Z,10Z,13Z,16Z,19Z)); TG(20:4(5Z,8Z,11Z,14Z)/18:3(6Z,9Z,12Z)/O-18:0); TG(20:4(5Z,8Z,11Z,14Z)/20:2n6/20:4(5Z,8Z,11Z,14Z)); TG(20:4(5Z,8Z,11Z,14Z)/20:2n6/22:2(13Z,16Z)); TG(20:4(5Z,8Z,11Z,14Z)/20:2n6/22:4(7Z,10Z,13Z,16Z)); TG(20:4(5Z,8Z,11Z,14Z)/20:2n6/22:5(4Z,7Z,10Z,13Z,16Z)); TG(20:4(5Z,8Z,11Z,14Z)/20:2n6/18:3(9Z,12Z,15Z)); TG(20:4(5Z,8Z,11Z,14Z)/20:2n6/18:4(6Z,9Z,12Z,15Z)); TG(20:4(5Z,8Z,11Z,14Z)/20:2n6/20:4(8Z,11Z,14Z,17Z)); TG(20:4(5Z,8Z,11Z,14Z)/20:2n6/20:5(5Z,8Z,11Z,14Z,17Z)); TG(20:4(5Z,8Z,11Z,14Z)/20:2n6/22:5(7Z,10Z,13Z,16Z,19Z)); TG(20:4(5Z,8Z,11Z,14Z)/20:2n6/22:6(4Z,7Z,10Z,13Z,16Z,19Z)); TG(20:4(5Z,8Z,11Z,14Z)/20:2n6/O-18:0); TG(20:4(5Z,8Z,11Z,14Z)/20:3n6/20:4(5Z,8Z,11Z,14Z)); TG(20:4(5Z,8Z,11Z,14Z)/20:3n6/22:2(13Z,16Z)); TG(20:4(5Z,8Z,11Z,14Z)/20:3n6/22:4(7Z,10Z,13Z,16Z)); TG(20:4(5Z,8Z,11Z,14Z)/20:3n6/22:5(4Z,7Z,10Z,13Z,16Z)); TG(20:4(5Z,8Z,11Z,14Z)/20:3n6/18:3(9Z,12Z,15Z)); TG(20:4(5Z,8Z,11Z,14Z)/20:3n6/18:4(6Z,9Z,12Z,15Z))